Nitrogen cycle - Debaryomyces hansenii
KEGG pathway dha01310
Organism: Debaryomyces hansenii (Eukaryotes > Fungi > Ascomycetes > Pichiomycetes)
The steps and any description are KEGG's general ones. This genome's genes are matched to them by orthology.
Class: Pathway map

This map is essentially the same as map00910 Nitrogen metabolism, but an emphasis here is how chemical compounds are transformed as a biogeochemical cycle and how different microorganisms are involved in specific transformation processes represented by KEGG module M numbers. They include: nitrogen fixation of converting atmospheric nitrogen to ammonia by diazotrophs, such as Rhizobium and Klebsiella, nitrification or oxidation of ammonia to nitrite and nitrate by denitrifying bacteria, such as Nitrosospira, denitrification or reduction of nitrate ultimately to molecular nitrogen by denitrifying bacteria, such as Pseudomonas, dissimilatory nitrate reduction from nitrate to ammonia by many bacteria including Enterobacteria, and annamox or anaerobic ammonium oxidation for conversion of nitrite and ammonium ion directly to molecular nitrogen by certain Planctomycetota. In the nitrogen cycle, eukaryotes are involved only in the energy-consuming assimilatory nitrate reduction. More details of organism groups responsible for each transformation step can be viewed from Taxonomy mapping.

Reactions
Nitrite => Ammonia. Ammonia + 3 NAD+ + 2 H2O <=> Nitrite + 3 NADH + 3 H+ (R00787, EC 1.7.1.4). Catalysed by nitrite reductase (NAD(P)H): DEHA2G21890g.
